One subsystem of Staphylococcus_aureus_subsp._aureus_USA300_SEED_model (yw595/SEED), a genome-scale metabolic model of Staphylococcus aureus subsp. aureus USA300: 4 reactions and 5 genes.

1. L-1-Pyrroline-5-carboxylate:NAD+ oxidoreductase, EC 1.5.1.12
   2 H2O + NAD + 1-Pyrroline-5-carboxylate ⇌ NADH + L-Glutamate + H+  (cytosol)
   Genes: peg.1434

2. L-Arginine amidinohydrolase, EC 3.5.3.1
   H2O + L-Arginine ⇌ Ornithine + Urea  (cytosol)
   Genes: peg.866

3. L-Ornithine ammonia-lyase(cyclizing), EC 4.3.1.12
   Ornithine → NH3 + H+ + L-Proline  (cytosol)
   Genes: peg.1075

4. L-Arginine iminohydrolase, EC 3.5.3.6
   H2O + L-Arginine → NH3 + Citrulline  (cytosol)
   Genes: (peg.1995) or (peg.737)

Subsystem: Arginine and Ornithine Degradation